One subsystem of Rectum.out.p_ctg.gfa.seq.fa.len.circular.fa.047 (ParkinsonLab/ChickenGIT_modeling), a genome-scale metabolic model of an organism or community that the file does not name: 29 reactions and 1 gene.

1. Butyryl-[acyl-carrier protein]:malonyl-CoA C-acyltransferase(decarboxylating, oxoacyl- and enoyl-reducing), EC 2.3.1.85, 2.3.1.86
   H+ + NADH + But-2-enoyl-[acyl-carrier protein] -> NAD + Butyryl-ACP  (cytosol)
   Genes: Rectum_out_p_ctg_gfa_seq_fa_len_circular_939861_938272

2. butyryl-[acyl-carrier protein]:malonyl-[acyl-carrier-protein] C-acyltransferase (decarboxylating), EC 2.3.1.85, 2.3.1.86
   H+ + Butyryl-ACP + Malonyl-acyl-carrierprotein- -> CO2 + 3-Oxohexanoyl-[acp] + ACP  (cytosol)
   Genes: Rectum_out_p_ctg_gfa_seq_fa_len_circular_939861_938272

3. (3R)-3-Hydroxyhexanoyl-[acyl-carrier-protein]:NADP+ oxidoreductase, EC 2.3.1.85, 2.3.1.86
   NADP + D-3-Hydroxyhexanoyl-[acp] <-> H+ + NADPH + 3-Oxohexanoyl-[acp]  (cytosol)
   Genes: Rectum_out_p_ctg_gfa_seq_fa_len_circular_939861_938272

4. Dodecanoyl-[acyl-carrier protein]:malonyl-CoA C-acyltransferase(decarboxylating, oxoacyl- and enoyl-reducing), EC 2.3.1.85, 2.3.1.86
   H+ + NADH + (2E)-Dodecenoyl-[acp] -> NAD + Dodecanoyl-ACP  (cytosol)
   Genes: Rectum_out_p_ctg_gfa_seq_fa_len_circular_939861_938272

5. dodecanoyl-[acyl-carrier-protein]:malonyl-[acyl-carrier-protein] C-acyltransferase (decarboxylating), EC 2.3.1.85, 2.3.1.86
   H+ + Dodecanoyl-ACP + Malonyl-acyl-carrierprotein- -> CO2 + 3-oxotetradecanoyl-acp + ACP  (cytosol)
   Genes: Rectum_out_p_ctg_gfa_seq_fa_len_circular_939861_938272

6. (3R)-3-Hydroxytetradecanoyl-[acyl-carrier-protein]:NADP+ oxidoreductase, EC 2.3.1.85, 2.3.1.86
   NADP + HMA <-> H+ + NADPH + 3-oxotetradecanoyl-acp  (cytosol)
   Genes: Rectum_out_p_ctg_gfa_seq_fa_len_circular_939861_938272

7. (3R)-3-Hydroxybutanoyl-[acyl-carrier-protein] hydro-lyase, EC 2.3.1.85, 2.3.1.86
   D-3-Hydroxyhexanoyl-[acp] <-> H2O + (2E)-Hexenoyl-[acp]  (cytosol)
   Genes: Rectum_out_p_ctg_gfa_seq_fa_len_circular_939861_938272

8. Hexanoyl-[acyl-carrier protein]:malonyl-CoA C-acyltransferase(decarboxylating, oxoacyl- and enoyl-reducing), EC 2.3.1.85, 2.3.1.86
   H+ + NADH + (2E)-Hexenoyl-[acp] -> NAD + Hexanoyl-ACP  (cytosol)
   Genes: Rectum_out_p_ctg_gfa_seq_fa_len_circular_939861_938272

9. hexanoyl-[acyl-carrier protein]:malonyl-[acyl-carrier-protein] C-acyltransferase (decarboxylating), EC 2.3.1.85, 2.3.1.86
   H+ + Hexanoyl-ACP + Malonyl-acyl-carrierprotein- -> CO2 + 3-oxooctanoyl-acp + ACP  (cytosol)
   Genes: Rectum_out_p_ctg_gfa_seq_fa_len_circular_939861_938272

10. (3R)-3-Hydroxyoctanoyl-[acyl-carrier-protein]:NADP+ oxidoreductase, EC 2.3.1.85, 2.3.1.86
   NADP + (R)-3-Hydroxyoctanoyl-[acyl-carrier protein] <-> H+ + NADPH + 3-oxooctanoyl-acp  (cytosol)
   Genes: Rectum_out_p_ctg_gfa_seq_fa_len_circular_939861_938272

11. Hexanoyl-[acyl-carrier protein]:oxoacyl- and enoyl-reducing and thioester-hydrolysing), EC 2.3.1.86, 2.3.1.85
   H+ + NADPH + (2E)-Hexenoyl-[acp] -> NADP + Hexanoyl-ACP  (cytosol)
   Genes: Rectum_out_p_ctg_gfa_seq_fa_len_circular_939861_938272

12. (3R)-3-Hydroxypalmitoyl-[acyl-carrier-protein] hydro-lyase, EC 2.3.1.85, 2.3.1.86
   R-3-hydroxypalmitoyl-acyl-carrierprotein- <-> H2O + (2E)-Hexadecenoyl-[acp]  (cytosol)
   Genes: Rectum_out_p_ctg_gfa_seq_fa_len_circular_939861_938272

13. Hexadecanoyl-[acyl-carrier protein]:malonyl-CoA C-acyltransferase(decarboxylating, oxoacyl- and enoyl-reducing), EC 2.3.1.85, 2.3.1.86
   H+ + NADH + (2E)-Hexadecenoyl-[acp] -> NAD + hexadecanoyl-acp  (cytosol)
   Genes: Rectum_out_p_ctg_gfa_seq_fa_len_circular_939861_938272

14. (3R)-3-Hydroxybutanoyl-[acyl-carrier-protein] hydro-lyase, EC 2.3.1.85, 2.3.1.86
   (R)-3-Hydroxyoctanoyl-[acyl-carrier protein] -> H2O + (2E)-Octenoyl-[acp]  (cytosol)
   Genes: Rectum_out_p_ctg_gfa_seq_fa_len_circular_939861_938272

15. Octanoyl-[acyl-carrier protein]:malonyl-CoA C-acyltransferase(decarboxylating, oxoacyl- and enoyl-reducing), EC 2.3.1.85, 2.3.1.86
   H+ + NADH + (2E)-Octenoyl-[acp] -> NAD + Octanoyl-ACP  (cytosol)
   Genes: Rectum_out_p_ctg_gfa_seq_fa_len_circular_939861_938272

16. Octanoyl-[acyl-carrier protein]:malonyl-[acyl-carrier-protein] C-acyltransferase (decarboxylating), EC 2.3.1.85, 2.3.1.86
   H+ + Octanoyl-ACP + Malonyl-acyl-carrierprotein- -> CO2 + 3-oxodecanoyl-acp + ACP  (cytosol)
   Genes: Rectum_out_p_ctg_gfa_seq_fa_len_circular_939861_938272

17. (3R)-3-Hydroxydecanoyl-[acyl-carrier-protein]:NADP+ oxidoreductase, EC 2.3.1.85, 2.3.1.86
   H+ + NADPH + 3-oxodecanoyl-acp -> NADP + (R)-3-Hydroxydecanoyl-[acyl-carrier protein]  (cytosol)
   Genes: Rectum_out_p_ctg_gfa_seq_fa_len_circular_939861_938272

18. (3R)-3-Hydroxybutanoyl-[acyl-carrier-protein] hydro-lyase, EC 2.3.1.85, 2.3.1.86
   (R)-3-Hydroxydecanoyl-[acyl-carrier protein] <-> H2O + (2E)-Decenoyl-[acp]  (cytosol)
   Genes: Rectum_out_p_ctg_gfa_seq_fa_len_circular_939861_938272

19. Decanoyl-[acyl-carrier protein]:malonyl-CoA C-acyltransferase(decarboxylating, oxoacyl- and enoyl-reducing), EC 2.3.1.85, 2.3.1.86
   H+ + NADH + (2E)-Decenoyl-[acp] -> NAD + Decanoyl-ACP  (cytosol)
   Genes: Rectum_out_p_ctg_gfa_seq_fa_len_circular_939861_938272

20. Decanoyl-[acyl-carrier protein]:malonyl-[acyl-carrier-protein] C-acyltransferase (decarboxylating), EC 2.3.1.85, 2.3.1.86
   H+ + Decanoyl-ACP + Malonyl-acyl-carrierprotein- -> CO2 + 3-oxododecanoyl-acp + ACP  (cytosol)
   Genes: Rectum_out_p_ctg_gfa_seq_fa_len_circular_939861_938272

21. (3R)-3-Hydroxydodecanoyl-[acyl-carrier-protein]:NADP+ oxidoreductase, EC 2.3.1.85, 2.3.1.86
   NADP + D-3-Hydroxydodecanoyl-[acp] <-> H+ + NADPH + 3-oxododecanoyl-acp  (cytosol)
   Genes: Rectum_out_p_ctg_gfa_seq_fa_len_circular_939861_938272

22. Octanoyl-[acyl-carrier protein]:malonyl-CoA C-acyltransferase(decarboxylating, oxoacyl- and enoyl-reducing and thioester-hydrolysing), EC 2.3.1.86, 2.3.1.85
   H+ + NADPH + (2E)-Octenoyl-[acp] -> NADP + Octanoyl-ACP  (cytosol)
   Genes: Rectum_out_p_ctg_gfa_seq_fa_len_circular_939861_938272

23. (3R)-3-Hydroxypalmitoyl-[acyl-carrier-protein] hydro-lyase, EC 2.3.1.85, 2.3.1.86
   HMA <-> H2O + (2E)-Tetradecenoyl-[acp]  (cytosol)
   Genes: Rectum_out_p_ctg_gfa_seq_fa_len_circular_939861_938272

24. Tetradecanoyl-[acyl-carrier protein]:malonyl-CoA C-acyltransferase(decarboxylating, oxoacyl- and enoyl-reducing), EC 2.3.1.85, 2.3.1.86
   H+ + NADH + (2E)-Tetradecenoyl-[acp] -> NAD + Myristoyl-ACP  (cytosol)
   Genes: Rectum_out_p_ctg_gfa_seq_fa_len_circular_939861_938272

25. Tetradecanoyl-[acyl-carrier protein]:malonyl-[acyl-carrier-protein] C-acyltransferase (decarboxylating), EC 2.3.1.85, 2.3.1.86
   H+ + Myristoyl-ACP + Malonyl-acyl-carrierprotein- -> CO2 + 3-oxohexadecanoyl-acp + ACP  (cytosol)
   Genes: Rectum_out_p_ctg_gfa_seq_fa_len_circular_939861_938272

26. (3R)-3-Hydroxypalmitoyl-[acyl-carrier-protein]:NADP+ oxidoreductase, EC 2.3.1.85, 2.3.1.86
   NADP + R-3-hydroxypalmitoyl-acyl-carrierprotein- <-> H+ + NADPH + 3-oxohexadecanoyl-acp  (cytosol)
   Genes: Rectum_out_p_ctg_gfa_seq_fa_len_circular_939861_938272

27. (3R)-3-Hydroxybutanoyl-[acyl-carrier protein]:NADP+ oxidoreductase, EC 2.3.1.85, 2.3.1.86
   NADP + (R)-3-Hydroxybutanoyl-[acyl-carrier protein] <-> H+ + NADPH + Acetoacetyl-ACP  (cytosol)
   Genes: Rectum_out_p_ctg_gfa_seq_fa_len_circular_939861_938272

28. Acyl-[acyl-carrier-protein]:malonyl-[acyl-carrier-protein] C-acyltransferase (decarboxylating), EC 2.3.1.85, 2.3.1.86
   H+ + Malonyl-acyl-carrierprotein- + Acetyl-ACP -> CO2 + Acetoacetyl-ACP + ACP  (cytosol)
   Genes: Rectum_out_p_ctg_gfa_seq_fa_len_circular_939861_938272

29. Dodecanoyl-[acyl-carrier protein]: malonyl-CoA C-acyltransferase(decarboxylating, oxoacyl- and enoyl-reducing and thioester-hydrolysing), EC 2.3.1.86, 2.3.1.85
   H+ + NADPH + (2E)-Dodecenoyl-[acp] -> NADP + Dodecanoyl-ACP  (cytosol)
   Genes: Rectum_out_p_ctg_gfa_seq_fa_len_circular_939861_938272

Subsystem: fatty acid elongation -- saturated